One subsystem of EcuniculiEC1 (maureencarey/paradigm), a genome-scale metabolic model of an organism or community that the file does not name: 49 reactions and 13 genes.
The model file names no subsystems; reactions are grouped by the subsystem or pathway that their identifiers have in BiGG, VMH, KEGG or MetaCyc, so a group may be only a fragment of its pathway.

- ATP [cytoplasm] + L-Carnitine [extracellular] + H2O [cytoplasm] → ADP [cytoplasm] + L-Carnitine [cytoplasm] + H+ [cytoplasm] + Phosphate [cytoplasm]. L-carnitine transport via ABC system, encoded by AEWD_111340-t26_1-p1.
- ATP [cytoplasm] + H2O [cytoplasm] + D-Xylose [extracellular] → ADP [cytoplasm] + H+ [cytoplasm] + Phosphate [cytoplasm] + D-Xylose [cytoplasm]. D-xylose transport via ABC system, encoded by AEWD_111580-t26_1-p1.
- ATP [cytoplasm] + H2O [cytoplasm] + D-Methionine [extracellular] → ADP [cytoplasm] + H+ [cytoplasm] + D-Methionine [cytoplasm] + Phosphate [cytoplasm]. D-methionine transport via ABC system, encoded by AEWD_030330-t26_1-p1.
- ATP [cytoplasm] + Crotonobetaine [extracellular] + H2O [cytoplasm] → ADP [cytoplasm] + Crotonobetaine [cytoplasm] + H+ [cytoplasm] + Phosphate [cytoplasm]. Crotonobetaine transport in via ABC system, encoded by AEWD_111340-t26_1-p1.
- ATP [cytoplasm] + H2O [cytoplasm] + Proline betaine [extracellular] → ADP [cytoplasm] + H+ [cytoplasm] + Phosphate [cytoplasm] + Proline betaine [cytoplasm]. Proline betaine transport in via ABC system (EC 3.6.3.32), encoded by AEWD_111340-t26_1-p1.
- D-Galactose [extracellular] + H+ [extracellular] → D-Galactose [cytoplasm] + H+ [cytoplasm]. D galactose transport in via proton symport, encoded by AEWD_040140-t26_1-p1.
- ATP [cytoplasm] + H2O [cytoplasm] + Phosphate [extracellular] → ADP [cytoplasm] + H+ [cytoplasm] + 2 Phosphate [cytoplasm]. Phosphate transport via ABC system (EC 3.6.3.27), encoded by AEWD_080020-t26_1-p1.
- ATP [cytoplasm] + H2O [cytoplasm] + Spermidine [extracellular] → ADP [cytoplasm] + H+ [cytoplasm] + Phosphate [cytoplasm] + Spermidine [cytoplasm]. Spermidine transport via ABC system (EC 3.6.3.31), encoded by AEWD_111340-t26_1-p1.
- ATP [cytoplasm] + Iron (Fe3+) [extracellular] + H2O [cytoplasm] → ADP [cytoplasm] + Iron (Fe3+) [cytoplasm] + H+ [cytoplasm] + Phosphate [cytoplasm]. Iron (III) transport via ABC system (EC 3.6.3.30), encoded by AEWD_010020-t26_1-p1 or AEWD_111580-t26_1-p1.
- ATP [cytoplasm] + H2O [cytoplasm] + Putrescine [extracellular] → ADP [cytoplasm] + H+ [cytoplasm] + Phosphate [cytoplasm] + Putrescine [cytoplasm]. Putrescine transport via ABC system (EC 3.6.3.31), encoded by AEWD_111340-t26_1-p1.
- ATP [cytoplasm] + H2O [cytoplasm] + Potassium [extracellular] + Sodium [cytoplasm] → ADP [cytoplasm] + H+ [cytoplasm] + Potassium [cytoplasm] + Sodium [extracellular] + Phosphate [cytoplasm]. Na+/K+ Exchanging ATPase (EC 3.6.3.9), encoded by AEWD_020280-t26_1-p1.
- ARSENOBETAINE C5H11AsO2 [extracellular] + ATP [cytoplasm] + H2O [cytoplasm] → ADP [cytoplasm] + ARSENOBETAINE C5H11AsO2 [cytoplasm] + H+ [cytoplasm] + Phosphate [cytoplasm]. Arsenobetaine transport in via ABC system, encoded by AEWD_111340-t26_1-p1.
- ATP [cytoplasm] + Calcium [cytoplasm] + H2O [cytoplasm] → ADP [cytoplasm] + Calcium [extracellular] + H+ [cytoplasm] + Phosphate [cytoplasm]. Calcium efflux  via ABC system (EC 3.6.3.8), encoded by AEWD_020280-t26_1-p1.
- ATP [cytoplasm] + Cob II alamin C62H88CoN13O14P [extracellular] + H2O [cytoplasm] → ADP [cytoplasm] + Cob II alamin C62H88CoN13O14P [cytoplasm] + H+ [cytoplasm] + Phosphate [cytoplasm]. Cobalamin uptake in via ABC transport, encoded by AEWD_080020-t26_1-p1.
- ATP [cytoplasm] + Ferrichrome C24H38FeN9O11 [extracellular] + H2O [cytoplasm] → ADP [cytoplasm] + Ferrichrome C24H38FeN9O11 [cytoplasm] + H+ [cytoplasm] + Phosphate [cytoplasm]. Ferrichrome transport via ABC system, encoded by AEWD_080020-t26_1-p1 or AEWD_101460-t26_1-p1.
- ATP [cytoplasm] + Gamma-butyrobetaine [extracellular] + H2O [cytoplasm] → ADP [cytoplasm] + Gamma-butyrobetaine [cytoplasm] + H+ [cytoplasm] + Phosphate [cytoplasm]. Gamma butyrobetaine transport in via ABC system, encoded by AEWD_111340-t26_1-p1.
- ATP [cytoplasm] + Choline [extracellular] + H2O [cytoplasm] → ADP [cytoplasm] + Choline [cytoplasm] + H+ [cytoplasm] + Phosphate [cytoplasm]. Choline transport via ABC system, encoded by AEWD_111340-t26_1-p1.
- ATP [cytoplasm] + H2O [cytoplasm] + L-Proline [extracellular] → ADP [cytoplasm] + H+ [cytoplasm] + Phosphate [cytoplasm] + L-Proline [cytoplasm]. L-proline transport via ABC system, encoded by AEWD_111340-t26_1-p1.
- ATP [cytoplasm] + H2O [cytoplasm] + Zinc [extracellular] → ADP [cytoplasm] + H+ [cytoplasm] + Phosphate [cytoplasm] + Zinc [cytoplasm]. Zinc transport via ABC system (EC 3.6.3.5), encoded by AEWD_051190-t26_1-p1 or AEWD_111580-t26_1-p1.
- ATP [cytoplasm] + 2 Citrate [extracellular] + Iron (Fe3+) [extracellular] + H2O [cytoplasm] → ADP [cytoplasm] + 2 Citrate [cytoplasm] + Iron (Fe3+) [cytoplasm] + H+ [cytoplasm] + Phosphate [cytoplasm]. Iron  III  dicitrate transport via ABC system, encoded by AEWD_111580-t26_1-p1.
- ATP [cytoplasm] + Ectoine [extracellular] + H2O [cytoplasm] → ADP [cytoplasm] + Ectoine [cytoplasm] + H+ [cytoplasm] + Phosphate [cytoplasm]. Ecotine transport in via ABC system, encoded by AEWD_111340-t26_1-p1.
- ATP [cytoplasm] + Fe2+ [extracellular] + H2O [cytoplasm] → ADP [cytoplasm] + Fe2+ [cytoplasm] + H+ [cytoplasm] + Phosphate [cytoplasm]. Iron (II) transport via ABC system, encoded by AEWD_010020-t26_1-p1 or AEWD_050360-t26_1-p1.
- ATP [cytoplasm] + Glycine betaine [extracellular] + H2O [cytoplasm] → ADP [cytoplasm] + Glycine betaine [cytoplasm] + H+ [cytoplasm] + Phosphate [cytoplasm]. Glycine betaine transport via ABC system, encoded by AEWD_111340-t26_1-p1.
- ATP [cytoplasm] + H2O [cytoplasm] + L-Methionine [extracellular] → ADP [cytoplasm] + H+ [cytoplasm] + L-Methionine [cytoplasm] + Phosphate [cytoplasm]. L-methionine transport via ABC system, encoded by AEWD_030330-t26_1-p1.
- ATP [cytoplasm] + H2O [cytoplasm] + Nickel [extracellular] → ADP [cytoplasm] + H+ [cytoplasm] + Nickel [cytoplasm] + Phosphate [cytoplasm]. Nickel transport via ABC system (EC 3.6.3.24), encoded by AEWD_030330-t26_1-p1.
- ATP [cytoplasm] + H2O [cytoplasm] + H+ [cytoplasm] → ADP [cytoplasm] + 2 H+ [extracellular] + Phosphate [cytoplasm]. H+-exporting ATPase (EC 3.6.3.6), encoded by AEWD_100960-t26_1-p1.
- ATP [cytoplasm] + Choline sulfate [extracellular] + H2O [cytoplasm] → ADP [cytoplasm] + Choline sulfate [cytoplasm] + H+ [cytoplasm] + Phosphate [cytoplasm]. Choline sulfate transport in via ABC system, encoded by AEWD_111340-t26_1-p1.
- L-Glutamate [extracellular] + H+ [extracellular] → L-Glutamate [cytoplasm] + H+ [cytoplasm]. L glutamate transport via proton symport  reversible, no gene assigned.
- L-Aspartate [extracellular] + H+ [extracellular] → L-Aspartate [cytoplasm] + H+ [cytoplasm]. L aspartate reversible transport via proton symport, no gene assigned.
- ATP [cytoplasm] + H2O [cytoplasm] + Magnesium [extracellular] → ADP [cytoplasm] + H+ [cytoplasm] + Magnesium [cytoplasm] + Phosphate [cytoplasm]. Magnesium transport via ABC system (EC 3.6.3.2), no gene assigned.
- H+ [extracellular] + Manganese [extracellular] → H+ [cytoplasm] + Manganese [cytoplasm]. Manganese transport in via proton symport, no gene assigned.
- ATP [cytoplasm] + Co2+ [extracellular] + H2O [cytoplasm] → ADP [cytoplasm] + Co2+ [cytoplasm] + H+ [cytoplasm] + Phosphate [cytoplasm]. Cobalt transport via ABC system, no gene assigned.
- ATP [cytoplasm] + H2O [cytoplasm] + Protoheme C34H30FeN4O4 [extracellular] → ADP [cytoplasm] + H+ [cytoplasm] + Protoheme C34H30FeN4O4 [cytoplasm] + Phosphate [cytoplasm]. Heme transport via ABC system (EC 3.6.3.41), no gene assigned.
- H2O [cytoplasm] + Diphosphate [cytoplasm] → H+ [extracellular] + 2 Phosphate [cytoplasm]. Pyrophosphate energized proton pump (EC 3.6.1.1), no gene assigned.
- ATP [cytoplasm] + H2O [cytoplasm] + Thiosulfate [extracellular] → ADP [cytoplasm] + H+ [cytoplasm] + Phosphate [cytoplasm] + Thiosulfate [cytoplasm]. Thiosulfate transport via ABC system (EC 3.6.3.25), no gene assigned.
- ATP [cytoplasm] + H2O [cytoplasm] + L-Histidine [extracellular] → ADP [cytoplasm] + H+ [cytoplasm] + L-Histidine [cytoplasm] + Phosphate [cytoplasm]. L-histidine transport via ABC system (EC 3.6.3.21), no gene assigned.
- H+ [extracellular] + D-Xylose [extracellular] → H+ [cytoplasm] + D-Xylose [cytoplasm]. D-xylose transport in via proton symport, no gene assigned.
- ATP [cytoplasm] + H2O [cytoplasm] + Sulfate [extracellular] → ADP [cytoplasm] + H+ [cytoplasm] + Phosphate [cytoplasm] + Sulfate [cytoplasm]. Sulfate transport via ABC system (EC 3.6.3.25), no gene assigned.
- ATP [cytoplasm] + H2O [cytoplasm] + Methanesulfonate [extracellular] → ADP [cytoplasm] + H+ [cytoplasm] + Methanesulfonate [cytoplasm] + Phosphate [cytoplasm]. Methanesulfonate transport via ABC system, no gene assigned.
- ATP [cytoplasm] + L-Cysteine [extracellular] + H2O [cytoplasm] → ADP [cytoplasm] + L-Cysteine [cytoplasm] + H+ [cytoplasm] + Phosphate [cytoplasm]. L-cysteine transport via ABC system (EC 3.6.3.21), no gene assigned.
- ADP [cytoplasm] + 3 H+ [extracellular] + Phosphate [cytoplasm] → ATP [cytoplasm] + H2O [cytoplasm] + 2 H+ [cytoplasm]. ATP synthase three protons for one ATP, no gene assigned.
- ATP [cytoplasm] + H2O [cytoplasm] + Molybdate [extracellular] → ADP [cytoplasm] + H+ [cytoplasm] + Molybdate [cytoplasm] + Phosphate [cytoplasm]. Molybdate transport via ABC system (EC 3.6.3.29), no gene assigned.
- Chitobiose [extracellular] + Phosphoenolpyruvate [cytoplasm] → Chitobiose-6-phosphate [cytoplasm] + Pyruvate [cytoplasm]. Chitobiose transport via PTS, encoded by AEWD_011270-t26_1-p1.
- protein [cytosol] → protein [extracellular]. Protein_t, no gene assigned.
- Folate [extracellular] ⇌ Folate [cytoplasm]. Facilitated diffusion, no gene assigned.
- ATP [cytoplasm] + Cadmium [extracellular] + H2O [cytoplasm] → ADP [cytoplasm] + Cadmium [cytoplasm] + H+ [cytoplasm] + Phosphate [cytoplasm]. CD2abc2 (EC 3.6.3.46), encoded by AEWD_071500-t26_1-p1.
- ATP [cytoplasm] + Cadmium [cytoplasm] + H2O [cytoplasm] → ADP [cytoplasm] + Cadmium [extracellular] + H+ [cytoplasm] + Phosphate [cytoplasm]. Cadmium transport out via ABC system (EC 3.6.3.46, 3.6.3.3), encoded by AEWD_071500-t26_1-p1.
- ATP [cytoplasm] + H2O [cytoplasm] + D-Ribose [cytoplasm] → ADP [cytoplasm] + H+ [cytoplasm] + Phosphate [cytoplasm] + D-Ribose [extracellular]. D ribose transport out via ABC system, no gene assigned.
- ATP [cytoplasm] + H2O [cytoplasm] + D-Ribose [extracellular] → ADP [cytoplasm] + H+ [cytoplasm] + Phosphate [cytoplasm] + D-Ribose [cytoplasm]. D-ribose transport via ABC system (EC 3.6.3.17), no gene assigned.

Subsystem: Transport